gamma-resorcylate degradation II in an organism or community that the file does not name
Subsystem of GCA_900200035.1 (dienerlab/2026_strain_course), a genome-scale metabolic model of an organism or community that the file does not name. It holds 3 reactions and 13 genes.

- H+ + NADH + Maleylacetate → NAD + 3-Oxoadipate in the cytosol. 3-oxoadipate:NAD+ oxidoreductase (EC 1.3.1.32), encoded by FZTC01000010_1_132 or FZTC01000010_1_88 or FZTC01000012_1_65 or FZTC01000014_1_61 or FZTC01000014_1_76 or FZTC01000015_1_42 or FZTC01000015_1_516 or FZTC01000017_1_115 or FZTC01000019_1_121 or FZTC01000019_1_164 or FZTC01000019_1_171 or FZTC01000019_1_464 or FZTC01000019_1_53.
- H+ + NADPH + Maleylacetate → NADP + 3-Oxoadipate in the cytosol. 3-oxoadipate:NADP+ oxidoreductase (EC 1.3.1.32), encoded by FZTC01000010_1_132 or FZTC01000010_1_88 or FZTC01000012_1_65 or FZTC01000014_1_61 or FZTC01000014_1_76 or FZTC01000015_1_42 or FZTC01000015_1_516 or FZTC01000017_1_115 or FZTC01000019_1_121 or FZTC01000019_1_164 or FZTC01000019_1_171 or FZTC01000019_1_464 or FZTC01000019_1_53.
- H+ + NADH + 5-Methylmaleylacetate → NAD + 2-Methyl-3-oxoadipate in the cytosol. maleylacetate reductase (EC 1.3.1.32), encoded by FZTC01000010_1_132 or FZTC01000010_1_88 or FZTC01000012_1_65 or FZTC01000014_1_61 or FZTC01000014_1_76 or FZTC01000015_1_42 or FZTC01000015_1_516 or FZTC01000017_1_115 or FZTC01000019_1_121 or FZTC01000019_1_164 or FZTC01000019_1_171 or FZTC01000019_1_464 or FZTC01000019_1_53.